Cysteine Metabolism in an organism or community that the file does not name
Subsystem of mutant_rpe (IdunBurgos/SteadierCom-Case-Studies), a genome-scale metabolic model of an organism or community that the file does not name. It holds 14 reactions and 26 genes.
The model file names no subsystems; reactions are grouped by the subsystem or pathway that their identifiers have in BiGG, VMH, KEGG or MetaCyc, so a group may be only a fragment of its pathway.

1. Sulfate adenyltransferase (SADT2), EC 2.7.7.4
   ATP + GTP + H2O + Sulfate -> Adenosine 5'-phosphosulfate + GDP + Phosphate + Diphosphate  (cytosol)
   Genes: cysD and cysN
   MetaNetX MNXR104241

2. Adenylyl-sulfate kinase (ADSK), EC 2.7.1.25
   Adenosine 5'-phosphosulfate + ATP -> ADP + H+ + 3'-Phosphoadenylyl sulfate  (cytosol)
   Genes: cysC
   Rhea 24155, 24152; KEGG R00509; MetaNetX MNXR95159

3. Phosphoadenylyl-sulfate reductase (thioredoxin) (PAPSR), EC 1.8.4.8
   3'-Phosphoadenylyl sulfate + Reduced thioredoxin -> 2 H+ + Adenosine 3',5'-bisphosphate + Sulfite + Oxidized thioredoxin  (cytosol)
   Genes: (trxC and cysH) or (trxA and cysH)
   KEGG R02021; MetaNetX MNXR102376

4. 3',5'-bisphosphate nucleotidase (BPNT), EC 3.1.3.7, 3.1.3.97
   H2O + Adenosine 3',5'-bisphosphate -> AMP + Phosphate  (cytosol)
   Genes: cysQ
   Rhea 10041, 10040; KEGG R00188; MetaNetX MNXR96321

5. Sulfite reductase (NADPH2) (SULR), EC 1.8.1.2
   5 H+ + 3 NADPH + Sulfite -> 3 H2O + Hydrogen sulfide + 3 NADP+  (cytosol)
   Genes: cysJ and cysI
   Rhea 13802, 13803; KEGG R00858; MetaNetX MNXR104650

6. Cysteine synthase (CYSS), EC 2.5.1.47, 2.5.1.65
   O-Acetyl-L-serine + Hydrogen sulfide -> Acetate + L-Cysteine + H+  (cytosol)
   Genes: cysK
   Rhea 14829, 14831; KEGG R00897; MetaNetX MNXR97007

7. Cysteine Desulfhydrase (CYSDS), EC 4.4.1.28, 4.4.1.8, 4.4.1.1
   L-Cysteine + H2O -> Hydrogen sulfide + Ammonium + Pyruvate  (cytosol)
   Genes: metC or tnaA
   Rhea 24932, 24931; KEGG R00782; MetaNetX MNXR96994

8. Cysteine transaminase (CYSTA), EC 2.6.1.3, 2.6.1.1
   2-Oxoglutarate + L-Cysteine -> L-Glutamate + Mercaptopyruvate  (cytosol)
   Genes: aspC
   Rhea 17444, 17442; KEGG R00896, R00895; MetaNetX MNXR96990

9. 3-mercaptopyruvate sulfurtransferase (MCPST), EC 2.8.1.2
   Hydrogen cyanide + Mercaptopyruvate -> H+ + Pyruvate + Thiocyanate  (cytosol)
   Genes: sseA
   Rhea 21741, 21740; KEGG R03106; MetaNetX MNXR138585

10. Phosphoadenylyl-sulfate reductase (glutaredoxin) (PAPSR2), EC 1.8.4.8
   Glutaredoxin (reduced) + 3'-Phosphoadenylyl sulfate -> Glutaredoxin (oxidized) + 2 H+ + Adenosine 3',5'-bisphosphate + Sulfite  (cytosol)
   Genes: (grxC and cysH) or (grxA and cysH) or (grxB and cysH) or (grxD and cysH)
   MetaNetX MNXR102377

11. Serine O-acetyltransferase (SERAT), EC 2.3.1.30
   Acetyl-CoA + L-Serine <-> O-Acetyl-L-serine + CoA  (cytosol)
   Genes: cysE
   Rhea 24560, 24563; KEGG R00586; MetaNetX MNXR104275

12. Alanyl aminopeptidase (cys-gly) (AMPTASECG), EC 3.4.11.2, 3.4.13.18, 3.4.11.23, 3.4.11.1, 3.4.13.-
   Cys Gly + H2O -> L-Cysteine + Glycine  (cytosol)
   Genes: pepN or pepA or pepB or pepD
   Rhea 28786, 28785; KEGG R00899; MetaNetX MNXR95828

13. L-cysteine sulfinic acid desulfurase (CYSSADS), EC 4.1.1.12, 4.4.1.1
   3-Sulfino-L-alanine + 2 H+ -> L-Alanine + Sulfur dioxide  (cytosol)
   Genes: csdA or sufS
   KEGG R00863; MetaNetX MNXR97008

14. D-cysteine desulfhydrase (CYSDDS), EC 4.4.1.15
   D-Cysteine + H2O -> Hydrogen sulfide + Ammonium + Pyruvate  (cytosol)
   Genes: dcyD
   Rhea 11269, 11270; KEGG R01874; MetaNetX MNXR96992